479437.5 (emmamglass/Bacterial_Pathogens_GENRE_Database): Vitamin B6 metabolism
Organism: Eggerthella lenta DSM 2243
13 reactions and 8 genes.
The model file names no subsystems; reactions are grouped by the subsystem or pathway that their identifiers have in BiGG, VMH, KEGG or MetaCyc, so a group may be only a fragment of its pathway.
Identifiers like ele:Elen_0567 are KEGG genes, often of other species, which seem to stand in for this genome's matching genes.

reaction | equation | compartment | EC | gene rule | PMID
O-Phospho-4-hydroxy-L-threonine phospho-lyase (adding water) | 4-(Phosphonooxy)-threonine + H2O => 4-Hydroxy-L-threonine + Phosphate | cytosol | 4.2.3.1 | ele:Elen_0567 | -
Pyridoxine:oxygen oxidoreductase (deaminating) | Pyridoxol + O2 => Pyridoxal + H2O2 | cytosol | 1.1.3.12, 1.4.3.5 | bih:BIP78_1183 or elm:ELI_2115 | -
Rxnbwi-11.D | ATP + Pyridoxal <=> ADP + Pyridoxal phosphate + H+ | cytosol | 2.7.1.35 | ele:Elen_2994 | -
R07456 | Pyridoxal phosphate + L-Glutamate => L-Glutamine + Glyceraldehyde3-phosphate + D-Ribulose5-phosphate | cytosol | - | ele:Elen_1109 or ele:Elen_1110 | -
Pyridoxine:NADP+ 4-oxidoreductase | Pyridoxol + NADP <=> NADPH + H+ + Pyridoxal | cytosol | 1.1.1.65 | - | -
Pyridoxamine:oxygen oxidoreductase (deaminating) | PM + H2O + O2 => NH3 + H2O2 + Pyridoxal | cytosol | 1.4.3.5 | bih:BIP78_1183 or elm:ELI_2115 | -
O-Phospho-4-hydroxy-L-threonine:2-oxoglutarate aminotransferase | 4-(Phosphonooxy)-threonine + 2-Oxoglutarate <=> 2-Oxo-3-hydroxy-4-phosphobutanoate + L-Glutamate | cytosol | 2.6.1.52 | ele:Elen_1324 | -
2.7.1.35 (Plastidal) | ATP + Pyridoxol <=> ADP + H+ + Pyridoxine phosphate | cytosol | 2.7.1.-, 2.7.1.35 | ele:Elen_2994 | -
1.4.3.5 (Plastidal) | Pyridoxine phosphate + O2 => Pyridoxal phosphate + H2O2 | cytosol | 1.4.3.5 | bih:BIP78_1183 or elm:ELI_2115 | -
2.7.1.35 (Plastidal) | ATP + PM <=> ADP + H+ + Pyridoxamine phosphate | cytosol | 2.7.1.35 | ele:Elen_2994 | -
1.4.3.5 (Plastidal) | Pyridoxamine phosphate + H2O + O2 => NH3 + Pyridoxal phosphate + H2O2 | cytosol | 1.4.3.5 | bih:BIP78_1183 or elm:ELI_2115 | -
NAD-dependent threonine 4-phosphate dehydrogenase | NAD + 4-(Phosphonooxy)-threonine <=> 2-Amino-3-oxo-4-phosphonooxybutyrate + NADH + H+ | cytosol | 1.1.1.262 | rhj:HZY79_12550 | -
rxn05116 | H+ + 2-Amino-3-oxo-4-phosphonooxybutyrate => 3-Amino-2-oxopropyl phosphate + CO2 | cytosol | - | rhj:HZY79_12550 | -